# Alanine, aspartate and glutamate metabolism - Mannheimia pernigra ZY170218
KEGG pathway mann00250
Organism: Mannheimia pernigra ZY170218 (Prokaryotes > Bacteria > other Gammaproteobacteria > Mannheimia)
Genes are placed on KEGG's reference pathway by orthology. The organism may not use every step.
Class: Metabolism > Amino acid metabolism

[Reactions]
- L-Glutamate <=> Ammonia + 2-Oxoglutarate. L-Glutamate + NADP+ + H2O <=> 2-Oxoglutarate + Ammonia + NADPH + H+ (R00248, EC 1.4.1.4). Catalysed by glutamate dehydrogenase (NADP+): GM695_07915.
- L-Glutamate => L-Glutamine. ATP + L-Glutamate + Ammonia <=> ADP + Orthophosphate + L-Glutamine (R00253, EC 6.3.1.2). Catalysed by glutamine synthetase: glnA (GM695_03100).
- L-Glutamine => D-Glucosamine 6-phosphate. L-Glutamine + D-Fructose 6-phosphate <=> L-Glutamate + D-Glucosamine 6-phosphate (R00768, EC 2.6.1.16). Catalysed by glutamine---fructose-6-phosphate transaminase (isomerizing): glmS (GM695_02630).
- L-Glutamine => 5-Phosphoribosylamine. 5-Phosphoribosylamine + Diphosphate + L-Glutamate <=> L-Glutamine + 5-Phospho-alpha-D-ribose 1-diphosphate + H2O (R01072, EC 2.4.2.14). Catalysed by amidophosphoribosyltransferase: purF (GM695_08490).
- L-Alanine <=> Pyruvate. L-Alanine + 2-Oxoglutarate <=> Pyruvate + L-Glutamate (R00258, EC 2.6.1.2). Catalysed by alanine-synthesizing transaminase: GM695_10200.
- L-Aspartate <=> Oxaloacetate. L-Aspartate + 2-Oxoglutarate <=> Oxaloacetate + L-Glutamate (R00355, EC 2.6.1.1). Catalysed by aspartate aminotransferase: GM695_07000.
- L-Aspartate => L-Asparagine. ATP + L-Aspartate + Ammonia <=> AMP + Diphosphate + L-Asparagine (R00483, EC 6.3.1.1). Catalysed by aspartate--ammonia ligase: GM695_02150.
- L-Aspartate => N6-(1,2-Dicarboxyethyl)-AMP. GTP + IMP + L-Aspartate <=> GDP + Orthophosphate + N6-(1,2-Dicarboxyethyl)-AMP (R01135, EC 6.3.4.4). Catalysed by adenylosuccinate synthase: purA (GM695_04235).
- N6-(1,2-Dicarboxyethyl)-AMP => Fumarate. N6-(1,2-Dicarboxyethyl)-AMP <=> Fumarate + AMP (R01083, EC 4.3.2.2). Catalysed by adenylosuccinate lyase: purB (GM695_07965).
- L-Aspartate => N-(L-Arginino)succinate. ATP + L-Citrulline + L-Aspartate <=> AMP + Diphosphate + N-(L-Arginino)succinate (R01954, EC 6.3.4.5). Catalysed by argininosuccinate synthase: argG (GM695_08505).
- N-(L-Arginino)succinate => Fumarate. N-(L-Arginino)succinate <=> Fumarate + L-Arginine (R01086, EC 4.3.2.1). Catalysed by argininosuccinate lyase: argH (GM695_00040).

[Compounds on the reference map, across all species]
Ammonia; Pyruvate; L-Glutamate; 2-Oxoglutarate; Oxaloacetate; L-Alanine; Succinate; L-Aspartate; L-Glutamine; Fumarate; L-Asparagine; Citrate; Carbamoyl phosphate; Succinate semialdehyde; 4-Aminobutanoate; D-Glucosamine 6-phosphate; D-Aspartate; N-Carbamoyl-L-aspartate; 2-Oxoglutaramate; N-Acetyl-L-aspartate; 2-Oxosuccinamate; 5-Phosphoribosylamine; N-(L-Arginino)succinate; N6-(1,2-Dicarboxyethyl)-AMP; (S)-1-Pyrroline-5-carboxylate; N-Acetylaspartylglutamate; beta-Citryl-L-glutamate; N-Acetylaspartylglutamylglutamate

[Related pathways]
- Glycolysis / Gluconeogenesis; Citrate cycle (TCA cycle); Arginine biosynthesis; Purine metabolism; Pyrimidine metabolism; Glycine, serine and threonine metabolism; Monobactam biosynthesis; Lysine biosynthesis; Arginine and proline metabolism; Histidine metabolism; Cyanoamino acid metabolism; D-Amino acid metabolism; Glutathione metabolism; Amino sugar and nucleotide sugar metabolism; Pyruvate metabolism; Glyoxylate and dicarboxylate metabolism; Butanoate metabolism; C5-Branched dibasic acid metabolism; Nicotinate and nicotinamide metabolism; Pantothenate and CoA biosynthesis; Porphyrin metabolism; Nitrogen metabolism
